One subsystem of Rectum.out.p_ctg.gfa.seq.fa.len.circular.fa.047 (ParkinsonLab/ChickenGIT_modeling), a genome-scale metabolic model of an organism or community that the file does not name: 3 reactions and 1 gene.

1. 3-oxoadipate:NAD+ oxidoreductase, EC 1.3.1.32
   H+ + NADH + Maleylacetate => NAD + 3-Oxoadipate  (cytosol)
   Genes: Rectum_out_p_ctg_gfa_seq_fa_len_circular_1582658_1584088
   KEGG R02988; MetaNetX MNXR107871

2. 3-oxoadipate:NADP+ oxidoreductase, EC 1.3.1.32
   H+ + NADPH + Maleylacetate => NADP + 3-Oxoadipate  (cytosol)
   Genes: Rectum_out_p_ctg_gfa_seq_fa_len_circular_1582658_1584088
   KEGG R02989; MetaNetX MNXR107872

3. maleylacetate reductase, EC 1.3.1.32
   H+ + NADH + 5-Methylmaleylacetate => NAD + 2-Methyl-3-oxoadipate  (cytosol)
   Genes: Rectum_out_p_ctg_gfa_seq_fa_len_circular_1582658_1584088

Subsystem: 4,5-dichlorocatechol degradation